One subsystem of Genome-scale model of Yarrowia lipolytica W29 (yhong075-sketch/iyali26_gem), a genome-scale metabolic model of Yarrowia lipolytica: 15 reactions and 14 genes.

1. L-tryptophan:oxygen 2,3-oxidoreductase (decyclizing), EC 1.13.11.52
   oxygen + L-tryptophan → N-formyl-L-kynurenine  (cytoplasm)
   Genes: YALI1_F33861g

2. N-formyl-L-kynurenine amidohydrolase, EC 3.5.1.9
   H2O + N-formyl-L-kynurenine → formate + L-kynurenine  (cytoplasm)
   Genes: YALI1_E34072g

3. kynureninase, EC 3.7.1.3
   H2O + L-kynurenine → L-alanine + anthranilate  (cytoplasm)
   Genes: COBRAProtein44

4. kynurenine aminotransferase
   pyruvate + L-kynurenine ⇌ L-alanine + kynurenic acid + H2O  (cytoplasm)
   Genes: YALI1_E34072g

5. spontaneous kynurenic acid to quinaldic acid
   kynurenic acid → quinaldic acid  (cytoplasm)

6. kynurenine 3-monooxygenase, EC 1.14.13.9
   H+_p+1 + NADPH + oxygen + L-kynurenine → H2O + NADP(+)_C21H28N7O17P3 + 3-hydroxy-L-kynurenine  (cytoplasm)
   Genes: COBRAProtein459

7. 3-hydroxy-L-kynurenine hydrolase, EC 3.7.1.3
   H2O + 3-hydroxy-L-kynurenine → 3-hydroxyanthranilate + L-alanine  (cytoplasm)
   Genes: COBRAProtein44

8. 3-hydroxyanthranilate 3,4-dioxygenase, EC 1.13.11.6
   oxygen + 3-hydroxyanthranilate → H+_p+1 + 2-amino-3-carboxymuconate-6-semialdehyde  (cytoplasm)
   Genes: COBRAProtein46

9. 3-(indol-3-yl)pyruvate carboxy-lyase [(2-indol-3-yl)acetaldehyde-forming], EC 4.1.1.43, 4.1.1.74
   H+_p+1 + Indolepyruvate → carbon dioxide + Indole-3-acetaldehyde  (cytoplasm)

10. Indole-3-acetaldehyde:NAD+ oxidoreductase, EC 1.2.1.3, 1.2.1.5
   H2O + NAD + Indole-3-acetaldehyde → NADH + indole-3-acetate  (cytoplasm)
   Genes: YALI1_B02194g or YALI1_C04093g or COBRAProtein147 or YALI1_F31215g

11. tryptophan transaminase, EC 2.6.1.27, 2.6.1.57
   2-oxoglutarate + L-tryptophan → L-glutamate + indole-3-pyruvate + H+_p+1  (cytoplasm)
   Genes: YALI1_E24922g

12. tryptophanyl-tRNA synthetase, EC 6.1.1.2
   ATP + L-tryptophan + tRNA(Trp) → AMP + diphosphate + Trp-tRNA(Trp)  (cytoplasm)
   Genes: YALI1_B12010g

13. tryptophanyl-tRNA synthetase, EC 6.1.1.2
   ATP + L-tryptophan + tRNA(Trp), mitchondrial → AMP + diphosphate + Trp-tRNA(Trp)  (mitochondria)
   Genes: YALI1_C25598g

14. L-Tryptophan:2-oxoglutarate aminotransferase, EC 2.6.1.57
   2-oxoglutarate + L-tryptophan → L-glutamate + Indolepyruvate  (cytoplasm)
   Genes: YALI1_E24922g

15. Indole-3-acetamide amidohydrolase, EC 3.5.1.4
   H2O + (Indol-3-yl)acetamide → ammonium + indole-3-acetate  (cytoplasm)
   Genes: YALI1_E41276g or YALI1_F21875g

Genes: COBRAProtein44, COBRAProtein46, COBRAProtein459, YALI1_F33861g, YALI1_E34072g, YALI1_E24922g, YALI1_B12010g, YALI1_C25598g, YALI1_B02194g, YALI1_C04093g, COBRAProtein147, YALI1_F31215g, YALI1_E41276g, YALI1_F21875g

Subsystem: Tryptophan metabolism